Fatty acid synthesis in Escherichia coli ONT H33 str C48 93
Subsystem of AGORA2 Escherichia coli ONT H33 str C48 93, a genome-scale metabolic model of Escherichia coli ONT H33 str C48 93, version 2.01. It holds 126 reactions and 8 genes.

1. 2-methylpropionyl-ACPmalonyl-[acyl-carrier-protein] C-acyltransferase (decarboxylating), EC 2.3.1.41
   2-methylpropionyl-ACP,isobutyryl-ACP + proton + Malonyl-[acyl-carrier protein] => 4-methyl-3-oxo-pentanoyl-ACP + acyl carrier protein + Carbon dioxide  (cytosol)
   Genes: C4893_RS18160 and C4893_RS18140

2. 4-methyl-3-oxo-pentanoyl-ACPNADP+ oxidoreductase, EC 1.1.1.100
   4-methyl-3-oxo-pentanoyl-ACP + proton + Nicotinamide adenine dinucleotide phosphate - reduced <=> 4-methyl-3-hydroxy-pentanoyl-ACP + Nicotinamide adenine dinucleotide phosphate  (cytosol)
   Genes: C4893_RS18150

3. 3-methylbutanoyl-ACPmalonyl-[acyl-carrier-protein] C-acyltransferase (decarboxylating), EC 2.3.1.41
   3-methylbutanoyl-ACP,isovaleryl-ACP + proton + Malonyl-[acyl-carrier protein] => 5-methyl-3-oxo-hexanoyl-ACP + acyl carrier protein + Carbon dioxide  (cytosol)
   Genes: C4893_RS18160 and C4893_RS18140

4. 5-methyl-3-oxo-hexanoyl-ACPNADP+ oxidoreductase, EC 1.1.1.100
   5-methyl-3-oxo-hexanoyl-ACP + proton + Nicotinamide adenine dinucleotide phosphate - reduced <=> 5-methyl-3-hydroxy-hexanoyl-ACP + Nicotinamide adenine dinucleotide phosphate  (cytosol)
   Genes: C4893_RS18150

5. 5-methyl-3-hydroxy-hexanoyl-ACP hydro-lyase, EC 4.2.1.59
   5-methyl-3-hydroxy-hexanoyl-ACP => 5-methyl-trans-hex-2-enoyl-ACP + Water  (cytosol)

6. 5-methyl-trans-hex-2-enoyl-ACPNAD+ oxidoreductase (A-specific), EC 1.3.1.9
   5-methyl-trans-hex-2-enoyl-ACP + proton + Nicotinamide adenine dinucleotide - reduced => 5-methyl-hexanoyl-ACP + Nicotinamide adenine dinucleotide  (cytosol)
   Genes: C4893_RS17055

7. 5-methyl-hexanoyl-ACPmalonyl-[acyl-carrier-protein] C-acyltransferase (decarboxylating), EC 2.3.1.41
   5-methyl-hexanoyl-ACP + proton + Malonyl-[acyl-carrier protein] => 7-methyl-3-oxo-octanoyl-ACP + acyl carrier protein + Carbon dioxide  (cytosol)
   Genes: C4893_RS18160 and C4893_RS18140

8. 7-methyl-3-oxo-octanoyl-ACPNADP+ oxidoreductase, EC 1.1.1.100
   7-methyl-3-oxo-octanoyl-ACP + proton + Nicotinamide adenine dinucleotide phosphate - reduced <=> 7-methyl-3-hydroxy-octanoyl-ACP + Nicotinamide adenine dinucleotide phosphate  (cytosol)
   Genes: C4893_RS18150

9. 7-methyl-3-hydroxy-octanoyl-ACP hydro-lyase, EC 4.2.1.59
   7-methyl-3-hydroxy-octanoyl-ACP => 7-methyl-trans-oct-2-enoyl-ACP + Water  (cytosol)

10. 7-methyl-trans-oct-2-enoyl-ACPNAD+ oxidoreductase (A-specific), EC 1.3.1.9
   7-methyl-trans-oct-2-enoyl-ACP + proton + Nicotinamide adenine dinucleotide - reduced => 7-methyl-octanoyl-ACP + Nicotinamide adenine dinucleotide  (cytosol)
   Genes: C4893_RS17055

11. 7-methyl-octanoyl-ACPmalonyl-[acyl-carrier-protein] C-acyltransferase (decarboxylating), EC 2.3.1.41
   7-methyl-octanoyl-ACP + proton + Malonyl-[acyl-carrier protein] => 9-methyl-3-oxo-decanoyl-ACP + acyl carrier protein + Carbon dioxide  (cytosol)
   Genes: C4893_RS18140 and C4893_RS18160

12. 9-methyl-3-oxo-decanoyl-ACPNADP+ oxidoreductase, EC 1.1.1.100
   9-methyl-3-oxo-decanoyl-ACP + proton + Nicotinamide adenine dinucleotide phosphate - reduced <=> 9-methyl-3-hydroxy-decanoyl-ACP + Nicotinamide adenine dinucleotide phosphate  (cytosol)
   Genes: C4893_RS18150

13. 9-methyl-3-hydroxy-decanoyl-ACP hydro-lyase, EC 4.2.1.59
   9-methyl-3-hydroxy-decanoyl-ACP => 9-methyl-trans-dec-2-enoyl-ACP + Water  (cytosol)

14. 9-methyl-trans-dec-2-enoyl-ACPNAD+ oxidoreductase (A-specific), EC 1.3.1.9
   9-methyl-trans-dec-2-enoyl-ACP + proton + Nicotinamide adenine dinucleotide - reduced => 9-methyl-decanoyl-ACP + Nicotinamide adenine dinucleotide  (cytosol)
   Genes: C4893_RS17055

15. 9-methyl-decanoyl-ACPmalonyl-[acyl-carrier-protein] C-acyltransferase (decarboxylating), EC 2.3.1.41
   9-methyl-decanoyl-ACP + proton + Malonyl-[acyl-carrier protein] => 11-methyl-3-oxo-dodecanoyl-ACP + acyl carrier protein + Carbon dioxide  (cytosol)
   Genes: C4893_RS18140 and C4893_RS18160

16. 11-methyl-3-oxo-dodecanoyl-ACPNADP+ oxidoreductase, EC 1.1.1.100
   11-methyl-3-oxo-dodecanoyl-ACP + proton + Nicotinamide adenine dinucleotide phosphate - reduced <=> 11-methyl-3-hydroxy-dodecanoyl-ACP + Nicotinamide adenine dinucleotide phosphate  (cytosol)
   Genes: C4893_RS18150

17. 11-methyl-3-hydroxy-dodecanoyl-ACP hydro-lyase, EC 4.2.1.59
   11-methyl-3-hydroxy-dodecanoyl-ACP => 11-methyl-trans-dodec-2-enoyl-ACP + Water  (cytosol)

18. 11-methyl-trans-dodec-2-enoyl-ACPNAD+ oxidoreductase (A-specific), EC 1.3.1.9
   11-methyl-trans-dodec-2-enoyl-ACP + proton + Nicotinamide adenine dinucleotide - reduced => 11-methyl-dodecanoyl-ACP + Nicotinamide adenine dinucleotide  (cytosol)
   Genes: C4893_RS17055

19. 11-methyl-dodecanoyl-ACPmalonyl-[acyl-carrier-protein] C-acyltransferase (decarboxylating), EC 2.3.1.41
   11-methyl-dodecanoyl-ACP + proton + Malonyl-[acyl-carrier protein] => 13-methyl-3-oxo-tetra-decanoyl-ACP + acyl carrier protein + Carbon dioxide  (cytosol)
   Genes: C4893_RS18160 and C4893_RS18140

20. 13-methyl-3-oxo-tetra-decanoyl-ACPNADP+ oxidoreductase, EC 1.1.1.100
   13-methyl-3-oxo-tetra-decanoyl-ACP + proton + Nicotinamide adenine dinucleotide phosphate - reduced <=> 13-methyl-3-hydroxy-tetra-decanoyl-ACP + Nicotinamide adenine dinucleotide phosphate  (cytosol)
   Genes: C4893_RS18150

21. 13-methyl-3-hydroxy-tetra-decanoyl-ACP hydro-lyase, EC 4.2.1.59
   13-methyl-3-hydroxy-tetra-decanoyl-ACP => 13-methyl-trans-tetra-dec-2-enoyl-ACP + Water  (cytosol)

22. 13-methyl-trans-tetra-dec-2-enoyl-ACPNAD+ oxidoreductase (A-specific), EC 1.3.1.9
   13-methyl-trans-tetra-dec-2-enoyl-ACP + proton + Nicotinamide adenine dinucleotide - reduced => 13-methyl-tetra-decanoyl-ACP + Nicotinamide adenine dinucleotide  (cytosol)
   Genes: C4893_RS17055

23. 13-methyl-tetra-decanoyl-ACPmalonyl-[acyl-carrier-protein] C-acyltransferase (decarboxylating), EC 2.3.1.41
   13-methyl-tetra-decanoyl-ACP + proton + Malonyl-[acyl-carrier protein] => 15-methyl-3-oxo-hexa-decanoyl-ACP + acyl carrier protein + Carbon dioxide  (cytosol)
   Genes: C4893_RS18140 and C4893_RS18160

24. 15-methyl-3-oxo-hexa-decanoyl-ACPNADP+ oxidoreductase, EC 1.1.1.100
   15-methyl-3-oxo-hexa-decanoyl-ACP + proton + Nicotinamide adenine dinucleotide phosphate - reduced <=> 15-methyl-3-hydroxy-hexa-decanoyl-ACP + Nicotinamide adenine dinucleotide phosphate  (cytosol)
   Genes: C4893_RS18150

25. 15-methyl-3-hydroxy-hexa-decanoyl-ACP hydro-lyase, EC 4.2.1.59
   15-methyl-3-hydroxy-hexa-decanoyl-ACP => 15-methyl-trans-hexa-dec-2-enoyl-ACP + Water  (cytosol)

26. 15-methyl-trans-hexa-dec-2-enoyl-ACPNAD+ oxidoreductase (A-specific), EC 1.3.1.9
   15-methyl-trans-hexa-dec-2-enoyl-ACP + proton + Nicotinamide adenine dinucleotide - reduced => 15-methyl-hexa-decanoyl-ACP + Nicotinamide adenine dinucleotide  (cytosol)
   Genes: C4893_RS17055

27. 4-methyl-3-oxo-hexanoyl-ACPmalonyl-[acyl-carrier-protein] C-acyltransferase (decarboxylating), EC 2.3.1.41
   2-methylbutanoyl-ACP,2-methylbutyryl-ACP + proton + Malonyl-[acyl-carrier protein] => 4-methyl-3-oxo-hexanoyl-ACP + acyl carrier protein + Carbon dioxide  (cytosol)
   Genes: C4893_RS18160 and C4893_RS18140

28. 4-methyl-3-oxo-hexanoyl-ACPNADP+ oxidoreductase, EC 1.1.1.100
   4-methyl-3-oxo-hexanoyl-ACP + proton + Nicotinamide adenine dinucleotide phosphate - reduced <=> 4-methyl-3-hydroxy-hexanoyl-ACP + Nicotinamide adenine dinucleotide phosphate  (cytosol)
   Genes: C4893_RS18150

29. 4-methyl-3-hydroxy-hexanoyl-ACP hydro-lyase, EC 4.2.1.59
   4-methyl-3-hydroxy-hexanoyl-ACP => 4-methyl-trans-hex-2-enoyl-ACP + Water  (cytosol)

30. 4-methyl-trans-hex-2-enoyl-ACPNAD+ oxidoreductase (A-specific), EC 1.3.1.9
   4-methyl-trans-hex-2-enoyl-ACP + proton + Nicotinamide adenine dinucleotide - reduced => 4-methyl-hexanoyl-ACP + Nicotinamide adenine dinucleotide  (cytosol)
   Genes: C4893_RS17055

31. 4-methyl-hexanoyl-ACPmalonyl-[acyl-carrier-protein] C-acyltransferase (decarboxylating), EC 2.3.1.41
   4-methyl-hexanoyl-ACP + proton + Malonyl-[acyl-carrier protein] => 6-methyl-3-oxo-octanoyl-ACP + acyl carrier protein + Carbon dioxide  (cytosol)
   Genes: C4893_RS18140 and C4893_RS18160

32. 6-methyl-3-oxo-octanoyl-ACPNADP+ oxidoreductase, EC 1.1.1.100
   6-methyl-3-oxo-octanoyl-ACP + proton + Nicotinamide adenine dinucleotide phosphate - reduced <=> 6-methyl-3-hydroxy-octanoyl-ACP + Nicotinamide adenine dinucleotide phosphate  (cytosol)
   Genes: C4893_RS18150

33. 6-methyl-3-hydroxy-octanoyl-ACP hydro-lyase, EC 4.2.1.59
   6-methyl-3-hydroxy-octanoyl-ACP => 6-methyl-trans-oct-2-enoyl-ACP + Water  (cytosol)

34. 6-methyl-trans-oct-2-enoyl-ACPNAD+ oxidoreductase (A-specific), EC 1.3.1.9
   6-methyl-trans-oct-2-enoyl-ACP + proton + Nicotinamide adenine dinucleotide - reduced => 6-methyl-octanoyl-ACP + Nicotinamide adenine dinucleotide  (cytosol)
   Genes: C4893_RS17055

35. 6-methyl-octanoyl-ACPmalonyl-[acyl-carrier-protein] C-acyltransferase (decarboxylating), EC 2.3.1.41
   6-methyl-octanoyl-ACP + proton + Malonyl-[acyl-carrier protein] => 8-methyl-3-oxo-decanoyl-ACP + acyl carrier protein + Carbon dioxide  (cytosol)
   Genes: C4893_RS18160 and C4893_RS18140

36. 8-methyl-3-oxo-decanoyl-ACPNADP+ oxidoreductase, EC 1.1.1.100
   8-methyl-3-oxo-decanoyl-ACP + proton + Nicotinamide adenine dinucleotide phosphate - reduced <=> 8-methyl-3-hydroxy-decanoyl-ACP + Nicotinamide adenine dinucleotide phosphate  (cytosol)
   Genes: C4893_RS18150

37. 8-methyl-3-hydroxy-decanoyl-ACP hydro-lyase, EC 4.2.1.59
   8-methyl-3-hydroxy-decanoyl-ACP => 8-methyl-trans-dec-2-enoyl-ACP + Water  (cytosol)

38. 8-methyl-trans-dec-2-enoyl-ACPNAD+ oxidoreductase (A-specific), EC 1.3.1.9
   8-methyl-trans-dec-2-enoyl-ACP + proton + Nicotinamide adenine dinucleotide - reduced => 8-methyl-decanoyl-ACP + Nicotinamide adenine dinucleotide  (cytosol)
   Genes: C4893_RS17055

39. 8-methyl-decanoyl-ACPmalonyl-[acyl-carrier-protein] C-acyltransferase (decarboxylating), EC 2.3.1.41
   8-methyl-decanoyl-ACP + proton + Malonyl-[acyl-carrier protein] => 10-methyl-3-oxo-dodecanoyl-ACP + acyl carrier protein + Carbon dioxide  (cytosol)
   Genes: C4893_RS18160 and C4893_RS18140

40. 10-methyl-3-oxo-dodecanoyl-ACPNADP+ oxidoreductase, EC 1.1.1.100
   10-methyl-3-oxo-dodecanoyl-ACP + proton + Nicotinamide adenine dinucleotide phosphate - reduced <=> 10-methyl-3-hydroxy-dodecanoyl-ACP + Nicotinamide adenine dinucleotide phosphate  (cytosol)
   Genes: C4893_RS18150

41. 10-methyl-3-hydroxy-dodecanoyl-ACP hydro-lyase, EC 4.2.1.59
   10-methyl-3-hydroxy-dodecanoyl-ACP => 10-methyl-trans-dodec-2-enoyl-ACP + Water  (cytosol)

42. 10-methyl-trans-dodec-2-enoyl-ACPNAD+ oxidoreductase (A-specific), EC 1.3.1.9
   10-methyl-trans-dodec-2-enoyl-ACP + proton + Nicotinamide adenine dinucleotide - reduced => 10-methyl-dodecanoyl-ACP + Nicotinamide adenine dinucleotide  (cytosol)
   Genes: C4893_RS17055

43. 10-methyl-dodecanoyl-ACPmalonyl-[acyl-carrier-protein] C-acyltransferase (decarboxylating), EC 2.3.1.41
   10-methyl-dodecanoyl-ACP + proton + Malonyl-[acyl-carrier protein] => 12-methyl-3-oxo-tetra-decanoyl-ACP + acyl carrier protein + Carbon dioxide  (cytosol)
   Genes: C4893_RS18160 and C4893_RS18140

44. 12-methyl-3-oxo-tetra-decanoyl-ACPNADP+ oxidoreductase, EC 1.1.1.100
   12-methyl-3-oxo-tetra-decanoyl-ACP + proton + Nicotinamide adenine dinucleotide phosphate - reduced <=> 12-methyl-3-hydroxy-tetra-decanoyl-ACP + Nicotinamide adenine dinucleotide phosphate  (cytosol)
   Genes: C4893_RS18150

45. 12-methyl-3-hydroxy-tetra-decanoyl-ACP hydro-lyase, EC 4.2.1.59
   12-methyl-3-hydroxy-tetra-decanoyl-ACP => 12-methyl-trans-tetra-dec-2-enoyl-ACP + Water  (cytosol)

46. 12-methyl-trans-tetra-dec-2-enoyl-ACPNAD+ oxidoreductase (A-specific), EC 1.3.1.9
   12-methyl-trans-tetra-dec-2-enoyl-ACP + proton + Nicotinamide adenine dinucleotide - reduced => 12-methyl-tetra-decanoyl-ACP + Nicotinamide adenine dinucleotide  (cytosol)
   Genes: C4893_RS17055

47. 12-methyl-tetra-decanoyl-ACPmalonyl-[acyl-carrier-protein] C-acyltransferase (decarboxylating), EC 2.3.1.41
   12-methyl-tetra-decanoyl-ACP + proton + Malonyl-[acyl-carrier protein] => 14-methyl-3-oxo-hexa-decanoyl-ACP + acyl carrier protein + Carbon dioxide  (cytosol)
   Genes: C4893_RS18140 and C4893_RS18160

48. 14-methyl-3-oxo-hexa-decanoyl-ACPNADP+ oxidoreductase, EC 1.1.1.100
   14-methyl-3-oxo-hexa-decanoyl-ACP + proton + Nicotinamide adenine dinucleotide phosphate - reduced <=> 14-methyl-3-hydroxy-hexa-decanoyl-ACP + Nicotinamide adenine dinucleotide phosphate  (cytosol)
   Genes: C4893_RS18150

49. 14-methyl-3-hydroxy-hexa-decanoyl-ACP hydro-lyase, EC 4.2.1.59
   14-methyl-3-hydroxy-hexa-decanoyl-ACP => 14-methyl-trans-hexa-dec-2-enoyl-ACP + Water  (cytosol)

50. 14-methyl-trans-hexa-dec-2-enoyl-ACPNAD+ oxidoreductase (A-specific), EC 1.3.1.9
   14-methyl-trans-hexa-dec-2-enoyl-ACP + proton + Nicotinamide adenine dinucleotide - reduced => 14-methyl-hexa-decanoyl-ACP + Nicotinamide adenine dinucleotide  (cytosol)
   Genes: C4893_RS17055

51. 10-methyl-trans-undec-2-enoyl-ACPNAD+ oxidoreductase (A-specific), EC 1.3.1.9
   10-methyl-trans-undec-2-enoyl-ACP + proton + Nicotinamide adenine dinucleotide - reduced => 10-methyl-undecanoyl-ACP + Nicotinamide adenine dinucleotide  (cytosol)
   Genes: C4893_RS17055

52. 10-methyl-undecanoyl-ACPmalonyl-[acyl-carrier-protein] C-acyltransferase (decarboxylating), EC 2.3.1.41
   10-methyl-undecanoyl-ACP + proton + Malonyl-[acyl-carrier protein] => 12-methyl-3-oxo-tridecanoyl-ACP + acyl carrier protein + Carbon dioxide  (cytosol)
   Genes: C4893_RS18140 and C4893_RS18160

53. 12-methyl-3-oxo-tridecanoyl-ACPNADP+ oxidoreductase, EC 1.1.1.100
   12-methyl-3-oxo-tridecanoyl-ACP + proton + Nicotinamide adenine dinucleotide phosphate - reduced <=> 12-methyl-3-hydroxy-tridecanoyl-ACP + Nicotinamide adenine dinucleotide phosphate  (cytosol)
   Genes: C4893_RS18150

54. 12-methyl-trans-tridec-2-enoyl-ACPNAD+ oxidoreductase (A-specific), EC 1.3.1.9
   12-methyl-trans-tridec-2-enoyl-ACP + proton + Nicotinamide adenine dinucleotide - reduced => 12-methyl-tridecanoyl-ACP + Nicotinamide adenine dinucleotide  (cytosol)
   Genes: C4893_RS17055

55. 12-methyl-tridecanoyl-ACPmalonyl-[acyl-carrier-protein] C-acyltransferase (decarboxylating), EC 2.3.1.41
   12-methyl-tridecanoyl-ACP + proton + Malonyl-[acyl-carrier protein] => 14-methyl-3-oxo-pentadecanoyl-ACP + acyl carrier protein + Carbon dioxide  (cytosol)
   Genes: C4893_RS18160 and C4893_RS18140

56. 14-methyl-3-oxo-pentadecanoyl-ACPNADP+ oxidoreductase, EC 1.1.1.100
   14-methyl-3-oxo-pentadecanoyl-ACP + proton + Nicotinamide adenine dinucleotide phosphate - reduced <=> 14-methyl-3-hydroxy-pentadecanoyl-ACP + Nicotinamide adenine dinucleotide phosphate  (cytosol)
   Genes: C4893_RS18150

57. 14-methyl-trans-pentadec-2-enoyl-ACPNAD+ oxidoreductase (A-specific), EC 1.3.1.9
   14-methyl-trans-pentadec-2-enoyl-ACP + proton + Nicotinamide adenine dinucleotide - reduced => 14-methyl-pentadecanoyl-ACP + Nicotinamide adenine dinucleotide  (cytosol)
   Genes: C4893_RS17055

58. 4-methyl-trans-pent-2-enoyl-ACPNAD+ oxidoreductase (A-specific), EC 1.3.1.9
   4-methyl-trans-pent-2-enoyl-ACP + proton + Nicotinamide adenine dinucleotide - reduced => 4-methyl-pentanoyl-ACP + Nicotinamide adenine dinucleotide  (cytosol)
   Genes: C4893_RS17055

59. 4-methyl-pentanoyl-ACPmalonyl-[acyl-carrier-protein] C-acyltransferase (decarboxylating), EC 2.3.1.41
   4-methyl-pentanoyl-ACP + proton + Malonyl-[acyl-carrier protein] => 6-methyl-3-oxo-heptanoyl-ACP + acyl carrier protein + Carbon dioxide  (cytosol)
   Genes: C4893_RS18140 and C4893_RS18160

60. 6-methyl-3-oxo-heptanoyl-ACPNADP+ oxidoreductase, EC 1.1.1.100
   6-methyl-3-oxo-heptanoyl-ACP + proton + Nicotinamide adenine dinucleotide phosphate - reduced <=> 6-methyl-3-hydroxy-heptanoyl-ACP + Nicotinamide adenine dinucleotide phosphate  (cytosol)
   Genes: C4893_RS18150

61. 6-methyl-trans-hept-2-enoyl-ACPNAD+ oxidoreductase (A-specific), EC 1.3.1.9
   6-methyl-trans-hept-2-enoyl-ACP + proton + Nicotinamide adenine dinucleotide - reduced => 6-methyl-heptanoyl-ACP + Nicotinamide adenine dinucleotide  (cytosol)
   Genes: C4893_RS17055

62. 6-methyl-heptanoyl-ACPmalonyl-[acyl-carrier-protein] C-acyltransferase (decarboxylating), EC 2.3.1.41
   6-methyl-heptanoyl-ACP + proton + Malonyl-[acyl-carrier protein] => 8-methyl-3-oxo-nonanoyl-ACP + acyl carrier protein + Carbon dioxide  (cytosol)
   Genes: C4893_RS18140 and C4893_RS18160

63. 8-methyl-3-oxo-nonanoyl-ACPNADP+ oxidoreductase, EC 1.1.1.100
   8-methyl-3-oxo-nonanoyl-ACP + proton + Nicotinamide adenine dinucleotide phosphate - reduced <=> 8-methyl-3-hydroxy-nonanoyl-ACP + Nicotinamide adenine dinucleotide phosphate  (cytosol)
   Genes: C4893_RS18150

64. 8-methyl-trans-non-2-enoyl-ACPNAD+ oxidoreductase (A-specific), EC 1.3.1.9
   8-methyl-trans-non-2-enoyl-ACP + proton + Nicotinamide adenine dinucleotide - reduced => 8-methyl-nonanoyl-ACP + Nicotinamide adenine dinucleotide  (cytosol)
   Genes: C4893_RS17055

65. 8-methyl-nonanoyl-ACPmalonyl-[acyl-carrier-protein] C-acyltransferase (decarboxylating), EC 2.3.1.41
   8-methyl-nonanoyl-ACP + proton + Malonyl-[acyl-carrier protein] => 10-methyl-3-oxo-undecanoyl-ACP + acyl carrier protein + Carbon dioxide  (cytosol)
   Genes: C4893_RS18160 and C4893_RS18140

66. 10-methyl-3-oxo-undecanoyl-ACPNADP+ oxidoreductase, EC 1.1.1.100
   10-methyl-3-oxo-undecanoyl-ACP + proton + Nicotinamide adenine dinucleotide phosphate - reduced <=> 10-methyl-3-hydroxy-undecanoyl-ACP + Nicotinamide adenine dinucleotide phosphate  (cytosol)
   Genes: C4893_RS18150

67. 3-hydroxyacyl-CoA dehydratase (3-hydroxyisobutyryl-CoA), EC 4.2.1.17
   2-Methylprop-2-enoyl-CoA + Water => (S)-3-Hydroxyisobutyryl-CoA  (cytosol)
   Genes: C4893_RS04190 or C4893_RS11285

68. 2-Methylprop-2-enoyl-CoA (2-Methylbut-2-enoyl-CoA), EC 4.2.1.17
   2-methylcrotonoyl-CoA(4-) + Water <=> (2S,3S)-3-hydroxy-2-methylbutanoyl-CoA(4-)  (cytosol)
   Genes: C4893_RS11285 or C4893_RS04190

69. 3-hydroxyacyl-CoA dehydrogenase (2-Methylacetoacetyl-CoA), EC 1.1.1.35
   (2S,3S)-3-hydroxy-2-methylbutanoyl-CoA(4-) + Nicotinamide adenine dinucleotide <=> 2-methylacetoacetyl-CoA(4-) + proton + Nicotinamide adenine dinucleotide - reduced  (cytosol)
   Genes: unknown gene and (C4893_RS04190 or C4893_RS11285)

70. Fatty-Acid- Coenzyme A Ligase (Tetradecanoate), EC 6.2.1.3
   ATP + Coenzyme A + tetradecanoate (n-C14:0) => AMP + Diphosphate + Tetradecanoyl-CoA (n-C14:0CoA)  (cytosol)
   Genes: C4893_RS13830

71. C160 Fatty Acid Activation, EC 6.2.1.3
   ATP + Coenzyme A + Hexadecanoate (n-C16:0) => AMP + Palmitoyl-CoA (n-C16:0CoA) + Diphosphate  (cytosol)
   Genes: C4893_RS13830

72. Fatty-Acid- Coenzyme A Ligase (Hexadecenoate)
   ATP + Coenzyme A + Hexadecenoate (n-C16:1) <=> AMP + Hexadecenoyl-CoA (n-C16:1CoA) + Diphosphate  (cytosol)
   Genes: C4893_RS13830

73. C180 Fatty Acid Activation, EC 6.2.1.3
   ATP + Coenzyme A + octadecanoate (n-C18:0) => AMP + Diphosphate + Stearoyl-CoA (n-C18:0CoA)  (cytosol)
   Genes: C4893_RS13830

74. C181 Fatty Acid Activation, EC 6.2.1.3
   ATP + Coenzyme A + octadecenoate (n-C18:1) => AMP + Octadecenoyl-CoA (n-C18:1CoA) + Diphosphate  (cytosol)
   Genes: C4893_RS13830

75. fatty-acid--CoA ligase (ANTEISO15), EC 6.2.1.3
   ATP + Coenzyme A + Fatty acid (Anteiso-C15:0) <=> fa4coa,Anteiso-C15:0 CoA Anteisopentadecanoyl-CoA + AMP + Diphosphate  (cytosol)
   Genes: C4893_RS13830

76. fatty-acid--CoA ligase (ANTEISO17), EC 6.2.1.3
   ATP + Coenzyme A + Fatty acid (Anteiso-C17:0) <=> fa12coa,Anteiso-C17:0 CoA Anteisoheptadecanoyl-CoA + AMP + Diphosphate  (cytosol)
   Genes: C4893_RS13830

77. fatty-acid--CoA ligase (ISO14), EC 6.2.1.3
   ATP + Coenzyme A + Fatty acid (Iso-C14:0) <=> AMP + fa1coa,Iso-C14:0 CoA Isotetradecanoyl-CoA + Diphosphate  (cytosol)
   Genes: C4893_RS13830

78. fatty-acid--CoA ligase (ISO15), EC 6.2.1.3
   ATP + Coenzyme A + Fatty acid (Iso-C15:0) <=> AMP + fa3coa,Iso-C15:0 CoA Isopentadecanoyl-CoA + Diphosphate  (cytosol)
   Genes: C4893_RS13830

79. fatty-acid--CoA ligase (ISO16), EC 6.2.1.3
   ATP + Coenzyme A + Fatty acid (iso-C16:0) <=> AMP + fa6coa,Iso-C16:0 CoA Isohexadecanoyl-CoA + Diphosphate  (cytosol)
   Genes: C4893_RS13830

80. fatty-acid--CoA ligase (ISO17), EC 6.2.1.3
   ATP + Coenzyme A + Fatty acid (Iso-C17:0) <=> AMP + fa11coa, Iso-C17:0 CoA Isoheptadecanoyl-CoA + Diphosphate  (cytosol)
   Genes: C4893_RS13830

81. 3-hydroxyacyl-CoA dehydrogenase (acetoacetyl-CoA), EC 1.1.1.35
   Acetoacetyl-CoA + proton + Nicotinamide adenine dinucleotide - reduced <=> (S)-3-hydroxybutanoyl-CoA(4-) + Nicotinamide adenine dinucleotide  (cytosol)
   Genes: (C4893_RS11285 or C4893_RS04190) and unknown gene

82. 3-hydroxyacyl-CoA dehydratase (3-hydroxybutanoyl-CoA), EC 4.2.1.17
   (S)-3-hydroxybutanoyl-CoA(4-) <=> crotonoyl-CoA(4-) + Water  (cytosol)
   Genes: C4893_RS04190 or C4893_RS11285

83. 3-hydroxyacyl-CoA dehydrogenase (3-oxohexanoyl-CoA), EC 1.1.1.35
   3-Oxohexanoyl-CoA + proton + Nicotinamide adenine dinucleotide - reduced <=> (S)-3-Hydroxyhexanoyl-CoA + Nicotinamide adenine dinucleotide  (cytosol)
   Genes: (C4893_RS11285 or C4893_RS04190) and unknown gene

84. 3-hydroxyacyl-CoA dehydrogenase (3-oxooctanoyl-CoA), EC 1.1.1.35
   3-Oxooctanoyl-CoA + proton + Nicotinamide adenine dinucleotide - reduced <=> (S)-3-Hydroxyoctanoyl-CoA + Nicotinamide adenine dinucleotide  (cytosol)
   Genes: unknown gene and (C4893_RS11285 or C4893_RS04190)

85. 3-hydroxyacyl-CoA dehydratase (3-hydroxyoctanoyl-CoA), EC 4.2.1.17
   (S)-3-Hydroxyoctanoyl-CoA <=> Water + trans-Oct-2-enoyl-CoA  (cytosol)
   Genes: C4893_RS11285 or C4893_RS04190

86. 3-hydroxyacyl-CoA dehydrogenase (3-oxodecanoyl-CoA), EC 1.1.1.35
   3-Oxodecanoyl-CoA + proton + Nicotinamide adenine dinucleotide - reduced <=> (S)-3-Hydroxydecanoyl-CoA + Nicotinamide adenine dinucleotide  (cytosol)
   Genes: unknown gene and (C4893_RS11285 or C4893_RS04190)

87. 3-hydroxyacyl-CoA dehydratase (3-hydroxydecanoyl-CoA), EC 4.2.1.17
   (S)-3-Hydroxydecanoyl-CoA <=> trans-Dec-2-enoyl-CoA + Water  (cytosol)
   Genes: C4893_RS04190 or C4893_RS11285

88. 3-hydroxyacyl-CoA dehydrogenase (3-oxododecanoyl-CoA), EC 1.1.1.35
   3-Oxododecanoyl-CoA + proton + Nicotinamide adenine dinucleotide - reduced <=> (S)-3-Hydroxydodecanoyl-CoA + Nicotinamide adenine dinucleotide  (cytosol)
   Genes: unknown gene and (C4893_RS04190 or C4893_RS11285)

89. 3-hydroxyacyl-CoA dehydratase (3-hydroxydodecanoyl-CoA), EC 4.2.1.17
   (S)-3-Hydroxydodecanoyl-CoA <=> trans-Dodec-2-enoyl-CoA + Water  (cytosol)
   Genes: C4893_RS11285 or C4893_RS04190

90. 3-hydroxyacyl-CoA dehydrogenase (3-oxotetradecanoyl-CoA), EC 1.1.1.35
   3-Oxotetradecanoyl-CoA + proton + Nicotinamide adenine dinucleotide - reduced <=> (S)-3-Hydroxytetradecanoyl-CoA + Nicotinamide adenine dinucleotide  (cytosol)
   Genes: (C4893_RS04190 or C4893_RS11285) and unknown gene

91. 3-hydroxyacyl-CoA dehydratase (3-hydroxytetradecanoyl-CoA), EC 4.2.1.17
   (S)-3-Hydroxytetradecanoyl-CoA <=> Water + trans-Tetradec-2-enoyl-CoA  (cytosol)
   Genes: C4893_RS11285 or C4893_RS04190

92. 3-hydroxyacyl-CoA dehydrogenase (3-oxohexadecanoyl-CoA), EC 1.1.1.35
   3-oxopalmitoyl-CoA(4-) + proton + Nicotinamide adenine dinucleotide - reduced <=> (S)-3-Hydroxyhexadecanoyl-CoA + Nicotinamide adenine dinucleotide  (cytosol)
   Genes: unknown gene and (C4893_RS04190 or C4893_RS11285)

93. 3-hydroxyacyl-CoA dehydratase (3-hydroxyhexadecanoyl-CoA), EC 4.2.1.17
   (S)-3-Hydroxyhexadecanoyl-CoA <=> Water + trans-Hexadec-2-enoyl-CoA  (cytosol)
   Genes: C4893_RS11285 or C4893_RS04190

94. 3-hydroxyadipyl-CoA dehydrogenase (NADH), EC 1.1.1.35
   (3S)-3-Hydroxyadipyl-CoA + Nicotinamide adenine dinucleotide => proton + Nicotinamide adenine dinucleotide - reduced + 3-Oxoadipyl-CoA  (cytosol)
   Genes: (C4893_RS04190 or C4893_RS11285) and unknown gene

95. beta-ketoacyl-ACP synthase, EC 2.3.1.41
   Acetyl-ACP + proton + Malonyl-[acyl-carrier protein] => acyl carrier protein + Acetoacetyl-ACP + Carbon dioxide  (cytosol)
   Genes: (C4893_RS18140 and C4893_RS18160) or C4893_RS11370

96. 3-oxoacyl-[acyl-carrier-protein] reductase (n-C4:0), EC 1.1.1.100
   Acetoacetyl-ACP + proton + Nicotinamide adenine dinucleotide phosphate - reduced <=> (3R)-3-Hydroxyacyl-[acyl-carrier protein] + Nicotinamide adenine dinucleotide phosphate  (cytosol)
   Genes: C4893_RS18150

97. 3-hydroxyacyl-[acyl-carrier-protein] dehydratase (n-C4:0), EC 4.2.1.59
   (3R)-3-Hydroxyacyl-[acyl-carrier protein] => But-2-enoyl-[acyl-carrier protein] + Water  (cytosol)

98. enoyl-[acyl-carrier-protein] reductase (NADH) (n-C4:0), EC 1.3.1.9
   But-2-enoyl-[acyl-carrier protein] + proton + Nicotinamide adenine dinucleotide - reduced => Butyryl-ACP (n-C4:0ACP) + Nicotinamide adenine dinucleotide  (cytosol)
   Genes: C4893_RS17055

99. 3-oxoacyl-[acyl-carrier-protein] synthase (n-C6:0), EC 2.3.1.41
   Butyryl-ACP (n-C4:0ACP) + proton + Malonyl-[acyl-carrier protein] => 3-Oxohexanoyl-[acyl-carrier protein] + acyl carrier protein + Carbon dioxide  (cytosol)
   Genes: (C4893_RS18160 and C4893_RS18140) or C4893_RS11370

100. 3-oxoacyl-[acyl-carrier-protein] reductase (n-C6:0), EC 1.1.1.100
   3-Oxohexanoyl-[acyl-carrier protein] + proton + Nicotinamide adenine dinucleotide phosphate - reduced <=> (R)-3-Hydroxyhexanoyl-[acyl-carrier protein] + Nicotinamide adenine dinucleotide phosphate  (cytosol)
   Genes: C4893_RS18150

101. 3-hydroxyacyl-[acyl-carrier-protein] dehydratase (n-C6:0), EC 4.2.1.59
   (R)-3-Hydroxyhexanoyl-[acyl-carrier protein] => Water + trans-Hex-2-enoyl-[acyl-carrier protein]  (cytosol)

102. enoyl-[acyl-carrier-protein] reductase (NADH) (n-C6:0), EC 1.3.1.9
   proton + Nicotinamide adenine dinucleotide - reduced + trans-Hex-2-enoyl-[acyl-carrier protein] => Hexanoyl-ACP (n-C6:0ACP) + Nicotinamide adenine dinucleotide  (cytosol)
   Genes: C4893_RS17055

103. 3-oxoacyl-[acyl-carrier-protein] synthase (n-C8:0), EC 2.3.1.41
   proton + Hexanoyl-ACP (n-C6:0ACP) + Malonyl-[acyl-carrier protein] => 3-Oxooctanoyl-[acyl-carrier protein] + acyl carrier protein + Carbon dioxide  (cytosol)
   Genes: (C4893_RS18160 and C4893_RS18140) or C4893_RS11370

104. 3-oxoacyl-[acyl-carrier-protein] reductase (n-C8:0), EC 1.1.1.100
   3-Oxooctanoyl-[acyl-carrier protein] + proton + Nicotinamide adenine dinucleotide phosphate - reduced <=> (R)-3-Hydroxyoctanoyl-[acyl-carrier protein] + Nicotinamide adenine dinucleotide phosphate  (cytosol)
   Genes: C4893_RS18150

105. 3-hydroxyacyl-[acyl-carrier-protein] dehydratase (n-C8:0), EC 4.2.1.59
   (R)-3-Hydroxyoctanoyl-[acyl-carrier protein] => Water + trans-Oct-2-enoyl-[acyl-carrier protein]  (cytosol)

106. enoyl-[acyl-carrier-protein] reductase (NADH) (n-C8:0), EC 1.3.1.9
   proton + Nicotinamide adenine dinucleotide - reduced + trans-Oct-2-enoyl-[acyl-carrier protein] => Nicotinamide adenine dinucleotide + Octanoyl-ACP (n-C8:0ACP)  (cytosol)
   Genes: C4893_RS17055

107. 3-oxoacyl-[acyl-carrier-protein] synthase (n-C10:0), EC 2.3.1.41
   proton + Malonyl-[acyl-carrier protein] + Octanoyl-ACP (n-C8:0ACP) => 3-Oxodecanoyl-[acyl-carrier protein] + acyl carrier protein + Carbon dioxide  (cytosol)
   Genes: (C4893_RS18140 and C4893_RS18160) or C4893_RS11370

108. 3-oxoacyl-[acyl-carrier-protein] reductase (n-C10:0), EC 1.1.1.100
   3-Oxodecanoyl-[acyl-carrier protein] + proton + Nicotinamide adenine dinucleotide phosphate - reduced <=> (R)-3-Hydroxydecanoyl-[acyl-carrier protein] + Nicotinamide adenine dinucleotide phosphate  (cytosol)
   Genes: C4893_RS18150

109. 3-hydroxyacyl-[acyl-carrier-protein] dehydratase (n-C10:0), EC 4.2.1.59
   (R)-3-Hydroxydecanoyl-[acyl-carrier protein] => Water + trans-Dec-2-enoyl-[acyl-carrier protein]  (cytosol)

110. enoyl-[acyl-carrier-protein] reductase (NADH) (n-C10:0), EC 1.3.1.9
   proton + Nicotinamide adenine dinucleotide - reduced + trans-Dec-2-enoyl-[acyl-carrier protein] => Decanoyl-ACP (n-C10:0ACP) + Nicotinamide adenine dinucleotide  (cytosol)
   Genes: C4893_RS17055

111. 3-oxoacyl-[acyl-carrier-protein] synthase (n-C12:0), EC 2.3.1.41
   Decanoyl-ACP (n-C10:0ACP) + proton + Malonyl-[acyl-carrier protein] => 3-Oxododecanoyl-[acyl-carrier protein] + acyl carrier protein + Carbon dioxide  (cytosol)
   Genes: (C4893_RS18160 and C4893_RS18140) or C4893_RS11370

112. 3-oxoacyl-[acyl-carrier-protein] reductase (n-C12:0), EC 1.1.1.100
   3-Oxododecanoyl-[acyl-carrier protein] + proton + Nicotinamide adenine dinucleotide phosphate - reduced <=> (R)-3-Hydroxydodecanoyl-[acyl-carrier protein] + Nicotinamide adenine dinucleotide phosphate  (cytosol)
   Genes: C4893_RS18150

113. 3-hydroxyacyl-[acyl-carrier-protein] dehydratase (n-C12:0), EC 4.2.1.59
   (R)-3-Hydroxydodecanoyl-[acyl-carrier protein] => Water + trans-Dodec-2-enoyl-[acyl-carrier protein]  (cytosol)

114. enoyl-[acyl-carrier-protein] reductase (NADH) (n-C12:0), EC 1.3.1.9
   proton + Nicotinamide adenine dinucleotide - reduced + trans-Dodec-2-enoyl-[acyl-carrier protein] => Dodecanoyl-ACP (n-C12:0ACP) + Nicotinamide adenine dinucleotide  (cytosol)
   Genes: C4893_RS17055

115. 3-oxoacyl-[acyl-carrier-protein] synthase (n-C14:0), EC 2.3.1.41
   Dodecanoyl-ACP (n-C12:0ACP) + proton + Malonyl-[acyl-carrier protein] => 3-Oxotetradecanoyl-[acyl-carrier protein] + acyl carrier protein + Carbon dioxide  (cytosol)
   Genes: (C4893_RS18160 and C4893_RS18140) or C4893_RS11370

116. 3-oxoacyl-[acyl-carrier-protein] reductase (n-C14:0), EC 1.1.1.100
   3-Oxotetradecanoyl-[acyl-carrier protein] + proton + Nicotinamide adenine dinucleotide phosphate - reduced <=> (R)-3-Hydroxytetradecanoyl-[acyl-carrier protein] + Nicotinamide adenine dinucleotide phosphate  (cytosol)
   Genes: C4893_RS18150

117. 3-hydroxyacyl-[acyl-carrier-protein] dehydratase (n-C14:0), EC 4.2.1.59
   (R)-3-Hydroxytetradecanoyl-[acyl-carrier protein] => Water + trans-Tetradec-2-enoyl-[acyl-carrier protein]  (cytosol)

118. enoyl-[acyl-carrier-protein] reductase (NADH) (n-C14:0), EC 1.3.1.9
   proton + Nicotinamide adenine dinucleotide - reduced + trans-Tetradec-2-enoyl-[acyl-carrier protein] => Myristoyl-ACP (n-C14:0ACP) + Nicotinamide adenine dinucleotide  (cytosol)
   Genes: C4893_RS17055

119. 3-oxoacyl-[acyl-carrier-protein] synthase (n-C16:0), EC 2.3.1.41
   proton + Malonyl-[acyl-carrier protein] + Myristoyl-ACP (n-C14:0ACP) => 3-Oxohexadecanoyl-[acyl-carrier protein] + acyl carrier protein + Carbon dioxide  (cytosol)
   Genes: (C4893_RS18160 and C4893_RS18140) or C4893_RS11370

120. 3-oxoacyl-[acyl-carrier-protein] reductase (n-C16:0), EC 1.1.1.100
   3-Oxohexadecanoyl-[acyl-carrier protein] + proton + Nicotinamide adenine dinucleotide phosphate - reduced <=> R-3-hydroxypalmitoyl-[acyl-carrier protein] + Nicotinamide adenine dinucleotide phosphate  (cytosol)
   Genes: C4893_RS18150

121. 3-hydroxyacyl-[acyl-carrier-protein] dehydratase (n-C16:0), EC 4.2.1.59
   R-3-hydroxypalmitoyl-[acyl-carrier protein] => Water + trans-Hexadec-2-enoyl-[acyl-carrier protein]  (cytosol)

122. enoyl-[acyl-carrier-protein] reductase (NADH) (n-C16:0), EC 1.3.1.9
   proton + Nicotinamide adenine dinucleotide - reduced + trans-Hexadec-2-enoyl-[acyl-carrier protein] => Nicotinamide adenine dinucleotide + Palmitoyl-ACP (n-C16:0ACP)  (cytosol)
   Genes: C4893_RS17055

123. 3-oxoacyl-[acyl-carrier-protein] synthase (n-C18:0), EC 2.3.1.41
   proton + Malonyl-[acyl-carrier protein] + Palmitoyl-ACP (n-C16:0ACP) => 3-Oxooctadecanoyl-[acyl-carrier protein] + acyl carrier protein + Carbon dioxide  (cytosol)
   Genes: C4893_RS18160 and C4893_RS18140

124. 3-oxoacyl-[acyl-carrier-protein] reductase (n-C18:0), EC 1.1.1.100
   3-Oxooctadecanoyl-[acyl-carrier protein] + proton + Nicotinamide adenine dinucleotide phosphate - reduced <=> (R)-3-Hydroxyoctadecanoyl-[acyl-carrier protein] + Nicotinamide adenine dinucleotide phosphate  (cytosol)
   Genes: C4893_RS18150

125. 3-hydroxyacyl-[acyl-carrier-protein] dehydratase (n-C18:0), EC 4.2.1.59
   (R)-3-Hydroxyoctadecanoyl-[acyl-carrier protein] => Water + trans-octadec-2-enoyl-[acyl-carrier protein]  (cytosol)

126. enoyl-[acyl-carrier-protein] reductase (NADH) (n-C18:0), EC 1.3.1.9
   proton + Nicotinamide adenine dinucleotide - reduced + trans-octadec-2-enoyl-[acyl-carrier protein] => Nicotinamide adenine dinucleotide + Octadecanoyl-ACP (n-C18:0ACP)  (cytosol)
   Genes: C4893_RS17055